AGORA2 Salmonella enterica subsp enterica serovar Typhi str P stx 12: Butanoate metabolism
Organism: Salmonella enterica subsp enterica serovar Typhi str P stx 12
6 reactions and 6 genes.

- (S)-3-hydroxybutanoyl-CoA(4-) ⇌ (R)-3-hydroxybutanoyl-CoA(4-) in the cytosol. (S)-3-Hydroxybutanoyl-coa[c] 3-epimerase (EC 5.1.2.3), encoded by (STBHUCCB_RS16835 or STBHUCCB_RS02420) or (STBHUCCB_RS02420 or STBHUCCB_RS16835). MetaNetX MNXR6494.
- Glutaconoyl-CoA ⇌ crotonoyl-CoA(4-) + Carbon dioxide in the cytosol. Glutaconyl-1-CoA carboxy-lyase, encoded by WP_001180878.1.
- crotonoyl-CoA(4-) + proton + Nicotinamide adenine dinucleotide - reduced ⇌ Butanoyl-CoA + Nicotinamide adenine dinucleotide in the cytosol. acyl-CoA dehydrogenase (butanoyl-CoA) (EC 1.3.8.1), encoded by STBHUCCB_RS12925. MetaNetX MNXR410.
- Flavin adenine dinucleotide oxidized + glutaryl-CoA(5-) + proton → crotonoyl-CoA(4-) + Carbon dioxide + Flavin adenine dinucleotide reduced in the cytosol. glutaryl-CoA dehydrogenase (EC 1.3.8.6), no gene assigned. MetaNetX MNXR83034.
- Water + Nicotinamide adenine dinucleotide + Succinic semialdehyde ⇌ 2 proton + Nicotinamide adenine dinucleotide - reduced + Succinate in the cytosol. succinate-semialdehyde dehydrogenase (NAD), reversible (EC 1.2.1.16, 1.2.1.24), encoded by STBHUCCB_RS07370. MetaNetX MNXR4909.
- Water + Nicotinamide adenine dinucleotide phosphate + Succinic semialdehyde ⇌ 2 proton + Nicotinamide adenine dinucleotide phosphate - reduced + Succinate in the cytosol. succinate-semialdehyde dehydrogenase (NADP), reversible (EC 1.2.1.16), encoded by STBHUCCB_RS13625. MetaNetX MNXR4910.